Organism: Bacteroides helcogenes
Category: Metabolite Pathway / Metabolic
Propagated by homology from SMP0653536

## Summary
The metabolism of 1-Acyl-sn-glycero-3-phosphoethanolamine compounds represents a tightly coordinated sequence of biosynthetic and degradative processes that connect lipid metabolism with central carbon pathways such as glycolysis. The pathway typically begins with the formation of glycerol 3-phosphate, generated through the NADPH-dependent reduction of dihydroxyacetone phosphate (DHAP) by glycerol-3-phosphate dehydrogenase, linking the lipid pathway to glycolytic intermediates. This glycerol 3-phosphate then serves as a foundational scaffold for phospholipid biosynthesis. In the first acylation step, glycerol-3-phosphate acyltransferase transfers an acyl group from a corresponding acyl-CoA (such as lauroyl-, myristoyl-, or palmitoyl-CoA) to the sn-1 position, producing a lysophosphatidic acid (LysoPA) species. A second acyl chain, typically unsaturated, is added at the sn-2 position by 1-acylglycerol-3-phosphate O-acyltransferase, forming a fully acylated phosphatidic acid (PA). This PA is then activated by CDP-diglyceride synthetase using cytidine triphosphate (CTP) to yield CDP-diacylglycerol (CDP-DG), a key intermediate in the biosynthesis of phospholipids. Through the action of phosphatidylserine synthase, L-serine is incorporated to form phosphatidylserine (PS), which is subsequently decarboxylated by phosphatidylserine decarboxylase to produce phosphatidylethanolamine (PE). This PE can then undergo N-acylation of its ethanolamine headgroup, catalyzed by phospholipase A1, which transfers an additional acyl group (often saturated) from an acyl-CoA to form 1-Acyl-sn-glycero-3-phosphoethanolamine (N-acyl-PE). At this point, the N-acyl-PE molecule may function as a membrane-associated signaling or structural lipid. However, it can also be routed back into central metabolism. Glycerophosphoryl diester phosphodiesterase hydrolyzes the compound to yield 1-acyl-sn-glycerol 3-phosphate, ethanolamine, and a proton. The liberated ethanolamine is further catabolized by ethanolamine ammonia-lyase, which converts it into acetaldehyde and ammonia. Acetaldehyde is then oxidized by acetaldehyde dehydrogenase in the presence of NAD⁺ and Coenzyme A to form acetyl-CoA, a core metabolic intermediate that feeds directly into the TCA cycle or glycolysis via the acetyl-CoA.

Pathway: 2-Acyl-sn-glycero-3-phosphoglycerol (N-C16:0) metabolism (SMP0685381)